Lactobacillus plantarum strain RI-505 (Tjmoutinho/Lactobacillus): Pentose and glucuronate interconversions
Organism: Lactiplantibacillus plantarum
12 reactions and 17 genes.
The model file names no subsystems; reactions are grouped by the subsystem or pathway that their identifiers have in BiGG, VMH, KEGG or MetaCyc, so a group may be only a fragment of its pathway.

reaction | equation | compartment | EC | gene rule | PMID
rxn01385_c: Xylitol:NAD+ 2-oxidoreductase (D-xylulose-forming) | NAD + Xylitol <-> NADH + H+ + D-Lyxulose | cytosol | 1.1.1.9 | 1590_._381_._peg_._65 | -
rxn01044_c: D-xylose aldose-ketose-isomerase | Xylose <-> D-Lyxulose | cytosol | 5.3.1.5 | 1590_._381_._peg_._2063 | -
rxn01114_c: ATP:D-ribulose 5-phosphotransferase | ATP + D-Ribulose <-> ADP + H+ + D-Ribulose5-phosphate | cytosol | 2.7.1.16, 2.7.1.47 | 1590_._381_._peg_._2724 or 1590_._381_._peg_._843 | -
rxn00213_c: UTP:alpha-D-glucose-1-phosphate uridylyltransferase | UTP + Glucose-1-phosphate <-> PPi + UDP-glucose | cytosol | 2.7.7.9 | 1590_._381_._peg_._1597 | -
rxn01124_c: 2-Dehydro-3-deoxy-D-gluconate:NAD+ 5-oxidoreductase | NAD + 2-keto-3-deoxygluconate <-> NADH + H+ + 2,5-Diketo-3-deoxy-D-gluconate | cytosol | 1.1.1.125, 1.1.1.127 | 1590_._381_._peg_._2435 or 1590_._381_._peg_._2435 | -
rxn01390_c: ATP:L-xylulose 1-phosphotransferase | ATP + L-Lyxulose <-> ADP + H+ + L-Xylulose 1-phosphate | cytosol | 2.7.1.5 | 1590_._381_._peg_._2750 | -
rxn01308_c: L-xylulose 1-phosphate glycolaldehyde-lyase (glycerone-phosphate-forming) | L-Xylulose 1-phosphate <-> Glycerone-phosphate + Glycolaldehyde | cytosol | 4.1.2.19 | 1590_._381_._peg_._1304 or 1590_._381_._peg_._2719 | -
rxn01291_c: L-Arabitol:NADP+ 1-oxidoreductase | NADP + L-Lyxitol <-> NADPH + H+ + L-Arabinose | cytosol | 1.1.1.21 | 1590_._381_._peg_._1442 or 1590_._381_._peg_._865 | -
rxn01292_c: L-Arabinose aldose-ketose-isomerase | L-Arabinose <-> L-Ribulose | cytosol | 5.3.1.4 | 1590_._381_._peg_._2722 or 1590_._381_._peg_._2556 | -
rxn01763_c: ATP:L-ribulose 5-phosphotransferase | ATP + L-Ribulose <-> ADP + H+ + L-ribulose-5-phosphate | cytosol | 2.7.1.16 | 1590_._381_._peg_._2724 | -
rxn04082_c: L-ribulose-5-phosphate 4-epimerase | L-ribulose-5-phosphate <-> D-Xylulose5-phosphate | cytosol | 5.1.3.4 | 1590_._381_._peg_._2723 | -
rxn02321_c: L-ribulose-5-phosphate 3-epimerase | L-ribulose-5-phosphate <-> L-Xylulose 5-phosphate | cytosol | 5.-.-.-, 5.1.3.1, 5.1.3.22 | 1590_._381_._peg_._139 or 1590_._381_._peg_._1954 or 1590_._381_._peg_._2447 | -

Genes: 1590_._381_._peg_._65, 1590_._381_._peg_._2723, 1590_._381_._peg_._2724, 1590_._381_._peg_._843, 1590_._381_._peg_._2722, 1590_._381_._peg_._2556, 1590_._381_._peg_._2063, 1590_._381_._peg_._1597, 1590_._381_._peg_._2435, 1590_._381_._peg_._2750, 1590_._381_._peg_._139, 1590_._381_._peg_._1954, 1590_._381_._peg_._2447, 1590_._381_._peg_._1442, 1590_._381_._peg_._865, 1590_._381_._peg_._1304, 1590_._381_._peg_._2719